One subsystem of Lactobacillus plantarum strain P42 (Tjmoutinho/Lactobacillus), a genome-scale metabolic model of Lactiplantibacillus plantarum: 17 reactions and 4 genes.
The model file names no subsystems; reactions are grouped by the subsystem or pathway that their identifiers have in BiGG, VMH, KEGG or MetaCyc, so a group may be only a fragment of its pathway.

1. L-Glutamate:tRNA(Glu) ligase (AMP-forming), EC 6.1.1.17, 6.1.1.24
   ATP + L-Glutamate + tRNA-Glu → PPi + AMP + H+ + L-Glutamyl-tRNA-Glu  (cytosol)
   Genes: 1590_._329_._peg_._2441

2. precorrin-8X methylmutase, EC 5.4.1.2, 5.4.99.60
   2 H+ + Cobalt-precorrin 8 ⇌ Cobyrinate  (cytosol)
   Genes: 1590_._329_._peg_._1514

3. Precorrin 8X 11,12-methylmutase, EC 5.4.1.2, 5.4.99.61
   3 H+ + Precorrin 8 ⇌ Hydrogenobyrinate  (cytosol)
   Genes: 1590_._329_._peg_._1514

4. protoheme ferro-lyase (protoporphyrin-forming), EC 4.99.1.1
   Protoporphyrin + Fe2+ ⇌ Heme + 2 H+  (cytosol)
   Genes: 1590_._329_._peg_._3064

5. ATP:cobinamide Cobeta-adenosyltransferase, EC 2.5.1.17
   ATP + H+ + Cobinamide → Triphosphate + Adenosyl cobinamide  (cytosol)

6. Adenosyl cobinamide kinase, EC 2.7.1.156
   ATP + Adenosyl cobinamide ⇌ ADP + H+ + Adenosyl cobinamide phosphate  (cytosol)
   Genes: 1590_._329_._peg_._181

7. rxn04413, EC 2.7.1.156
   GTP + Adenosyl cobinamide ⇌ GDP + H+ + Adenosyl cobinamide phosphate  (cytosol)
   Genes: 1590_._329_._peg_._181

8. Adenosyl cobinamide phosphate guanyltransferase, EC 2.7.7.62
   GTP + Adenosyl cobinamide phosphate → PPi + H+ + Adenosylcobinamide-GDP  (cytosol)

9. Adenosylcobalamin 5'-phosphate synthase, EC 2.7.8.26
   alpha-Ribazole + Adenosylcobinamide-GDP → H+ + GMP + Calomide  (cytosol)

10. Nicotinate-nucleotide:dimethylbenzimidazole phospho-D-ribosyltransferase, EC 2.4.2.21
   Nicotinate ribonucleotide + Dimethylbenzimidazole → H+ + Niacin + alpha-Ribazole 5'-phosphate  (cytosol)

11. alpha-ribazole 5-phosphate phosphatase, EC 3.1.3.73
   H2O + alpha-Ribazole 5'-phosphate → Phosphate + alpha-Ribazole  (cytosol)

12. Protoporphyrinogen-IX:oxygen oxidoreductase, EC 1.3.3.4
   6 H2O + 2 Protoporphyrin → 3 O2 + 2 ProtoporphyrinogenIX  (cytosol)

13. Coproporphyrinogen:oxygen oxidoreductase(decarboxylating), EC 1.3.3.3
   2 H2O + 2 CO2 + ProtoporphyrinogenIX → O2 + 2 H+ + CoproporphyrinogenIII  (cytosol)

14. Uroporphyrinogen-III carboxy-lyase, EC 4.1.1.37
   4 CO2 + CoproporphyrinogenIII → 4 H+ + UroporphyrinogenIII  (cytosol)

15. S-Adenosyl-L-methionine:uroporphyrin-III C-methyltransferase, EC 2.1.1.107
   2 S-Adenosyl-L-methionine + UroporphyrinogenIII → 2 S-Adenosyl-homocysteine + H+ + Precorrin 2  (cytosol)

16. S-Adenosyl-L-methionine:uroporphyrin-III C-methyltransferase, EC 1.3.1.76
   NAD + Precorrin 2 → NADH + 2 H+ + Sirohydrochlorin  (cytosol)

17. S-Adenosyl-L-methionine:uroporphyrin-III C-methyltransferase, EC 4.99.1.4
   Sirohydrochlorin + Fe2+ → 2 H+ + Siroheme  (cytosol)

Genes: 1590_._329_._peg_._2441, 1590_._329_._peg_._181, 1590_._329_._peg_._1514, 1590_._329_._peg_._3064

Subsystem: Porphyrin and chlorophyll metabolism